A KEGG organism pathway
Organism: Poecilia mexicana (shortfin molly) (Eukaryotes > Animals > Fishes > other Teleostei)
The steps and any description are KEGG's general ones. This genome's genes are matched to them by orthology.

## Reaction sequence 1
Step 1: Oxaloacetate + Acetyl-CoA => Citrate. Citrate + CoA <=> Acetyl-CoA + H2O + Oxaloacetate (R00351, EC 2.3.3.1). Catalysed by citrate synthase: cs (106917054).
Step 2: Citrate => Isocitrate. Citrate <=> cis-Aconitate + H2O (R01325, EC 4.2.1.3). Catalysed by aconitate hydratase: aco1 (106909656), aco2 (106930075), aco2 (106930566). Then: Isocitrate <=> cis-Aconitate + H2O (R01900, EC 4.2.1.3). Catalysed by aconitate hydratase: aco1, aco2. Alternatively: Citrate <=> Isocitrate (R01324, EC 4.2.1.3). Catalysed by aconitate hydratase: aco1, aco2.
Step 3: Isocitrate => 2-Oxoglutarate. Isocitrate + NADP+ <=> Oxalosuccinate + NADPH + H+ (R01899, EC 1.1.1.42). Catalysed by isocitrate dehydrogenase: idh1 (106917647), idh2 (106921438), 106931419. Then: Oxalosuccinate <=> 2-Oxoglutarate + CO2 (R00268, EC 1.1.1.42). Catalysed by isocitrate dehydrogenase: idh1, idh2, 106931419. Alternatively: Isocitrate + NADP+ <=> 2-Oxoglutarate + CO2 + NADPH + H+ (R00267, EC 1.1.1.42). Catalysed by isocitrate dehydrogenase: idh1, idh2, 106931419. Alternatively: Isocitrate + NAD+ <=> 2-Oxoglutarate + CO2 + NADH + H+ (R00709, EC 1.1.1.41). Catalysed by isocitrate dehydrogenase (NAD+): 106905448, idh3g (106914953), idh3a (106926795), idh3b (106927197).

## Further reactions
- 3-Methyl-2-oxobutanoic acid <=> L-Valine. L-Valine + 2-Oxoglutarate <=> 3-Methyl-2-oxobutanoic acid + L-Glutamate (R01214, EC 2.6.1.42). Catalysed by branched-chain amino acid aminotransferase: bcat2 (106925714), bcat1 (106929491).
- (S)-3-Methyl-2-oxopentanoic acid <=> L-Isoleucine. L-Isoleucine + 2-Oxoglutarate <=> (S)-3-Methyl-2-oxopentanoic acid + L-Glutamate (R02199, EC 2.6.1.42). Catalysed by branched-chain amino acid aminotransferase: bcat2, bcat1.
- L-Glutamate => N-Acetyl-L-glutamate. Acetyl-CoA + L-Glutamate <=> CoA + N-Acetyl-L-glutamate (R00259, EC 2.3.1.1). Catalysed by N-acetylglutamate synthase: nags (106909723).
- N-Acetylornithine => L-Ornithine. N-Acetylornithine + H2O <=> Acetate + L-Ornithine (R00669, EC 3.5.1.14). Catalysed by aminoacylase: acy1 (106914943).
- 2-Oxoglutarate <=> L-Glutamate. L-Alanine + 2-Oxoglutarate <=> Pyruvate + L-Glutamate (R00258, EC 2.6.1.2). Catalysed by alanine transaminase: 106919106, 106919109, 106919110, si:ch211-217a12.1 (106919746), gpt (106924537), 106930998.
- Links 2-Oxoglutarate + L-Phenylalanine and L-Glutamate + Phenylpyruvate. L-Phenylalanine + 2-Oxoglutarate <=> Phenylpyruvate + L-Glutamate (R00694, EC 2.6.1.1). Catalysed by aspartate aminotransferase, cytoplasmic: got1 (106916429), 106927082; aspartate aminotransferase, mitochondrial: got2b (106921977).
- Links 2-Oxoglutarate + L-Tyrosine and L-Glutamate + 3-(4-Hydroxyphenyl)pyruvate. L-Tyrosine + 2-Oxoglutarate <=> 3-(4-Hydroxyphenyl)pyruvate + L-Glutamate (R00734, EC 2.6.1.1). Catalysed by aspartate aminotransferase, cytoplasmic: got1, 106927082; aspartate aminotransferase, mitochondrial: got2b.
- 2-Oxoglutarate => Succinyl-CoA. 2-Oxoglutarate + CoA + NAD+ <=> Succinyl-CoA + CO2 + NADH + H+ (R08549, EC 1.2.1.105). Catalysed by 2-oxoglutarate dehydrogenase E1 component: ogdha (106908470), ogdhb (106915212); dihydrolipoyl dehydrogenase: dld (106925586); 2-oxoglutarate dehydrogenase E2 component (dihydrolipoamide succinyltransferase): dlst (106903771), 106920007.
- 2-Oxoadipate => Glutaryl-CoA. 2-Oxoadipate + CoA + NAD+ <=> Glutaryl-CoA + CO2 + NADH + H+ (R01933, EC 1.2.1.-). Catalysed by dihydrolipoyl dehydrogenase: dld; 2-oxoglutarate dehydrogenase E2 component (dihydrolipoamide succinyltransferase): dlst, 106920007; 2-oxoadipate dehydrogenase E1 component: dhtkd1 (106928901).
- 2-Oxoadipate <=> L-2-Aminoadipate. L-2-Aminoadipate + 2-Oxoglutarate <=> 2-Oxoadipate + L-Glutamate (R01939, EC 2.6.1.39). Catalysed by kynurenine/2-aminoadipate aminotransferase: aadat (106917618).
- Pyruvate => Acetyl-CoA. Pyruvate + CoA + NAD+ <=> Acetyl-CoA + CO2 + NADH + H+ (R00209, EC 1.2.1.104). Catalysed by pyruvate dehydrogenase E1 component subunit alpha: pdha1a (106921894), 106928397; pyruvate dehydrogenase E1 component subunit beta: pdhb (106917364); dihydrolipoyl dehydrogenase: dld; pyruvate dehydrogenase E2 component (dihydrolipoyllysine-residue acetyltransferase): dlat (106921432).
- 3-Methyl-2-oxobutanoic acid => 2-Methylpropanoyl-CoA. 3-Methyl-2-oxobutanoic acid + CoA + NAD+ <=> 2-Methylpropanoyl-CoA + CO2 + NADH + H+ (R01210, EC 1.2.1.25). Catalysed by 2-oxoisovalerate dehydrogenase E1 component subunit alpha: bckdha (106916999); 2-oxoisovalerate dehydrogenase E1 component subunit beta: bckdhb (106929935); dihydrolipoyl dehydrogenase: dld; 2-oxoisovalerate dehydrogenase E2 component (dihydrolipoyl transacylase): dbt (106903334).
- 2-Oxobutanoate <=> (S)-2-Aminobutanoate. (S)-2-Aminobutanoate + 2-Oxoglutarate <=> 2-Oxobutanoate + L-Glutamate (R10991, EC 2.6.1.42). Catalysed by branched-chain amino acid aminotransferase: bcat2, bcat1.
- 2-Oxobutanoate <=> (S)-2-Aminobutanoate. L-Alanine + 2-Oxobutanoate <=> Pyruvate + (S)-2-Aminobutanoate (R10992, EC 2.6.1.44). Catalysed by alanine-glyoxylate transaminase / (R)-3-amino-2-methylpropionate-pyruvate transaminase: agxt2 (106918658).
- (S)-3-Methyl-2-oxopentanoic acid => (S)-2-Methylbutanoyl-CoA. (S)-3-Methyl-2-oxopentanoic acid + CoA + NAD+ <=> (S)-2-Methylbutanoyl-CoA + CO2 + NADH + H+ (R03171, EC 1.2.1.25). Catalysed by 2-oxoisovalerate dehydrogenase E1 component subunit alpha: bckdha; 2-oxoisovalerate dehydrogenase E1 component subunit beta: bckdhb; dihydrolipoyl dehydrogenase: dld; 2-oxoisovalerate dehydrogenase E2 component (dihydrolipoyl transacylase): dbt.
- Oxaloacetate <=> L-Aspartate. L-Aspartate + 2-Oxoglutarate <=> Oxaloacetate + L-Glutamate (R00355, EC 2.6.1.1). Catalysed by aspartate aminotransferase, cytoplasmic: got1, 106927082; aspartate aminotransferase, mitochondrial: got2b.
- 4-Methyl-2-oxopentanoate <=> L-Leucine. L-Leucine + 2-Oxoglutarate <=> 4-Methyl-2-oxopentanoate + L-Glutamate (R01090, EC 2.6.1.42). Catalysed by branched-chain amino acid aminotransferase: bcat2, bcat1.
- 4-Methyl-2-oxopentanoate => 3-Methylbutanoyl-CoA. 4-Methyl-2-oxopentanoate + CoA + NAD+ <=> 3-Methylbutanoyl-CoA + CO2 + NADH + H+ (R01651, EC 1.2.1.25). Catalysed by 2-oxoisovalerate dehydrogenase E1 component subunit alpha: bckdha; 2-oxoisovalerate dehydrogenase E1 component subunit beta: bckdhb; dihydrolipoyl dehydrogenase: dld; 2-oxoisovalerate dehydrogenase E2 component (dihydrolipoyl transacylase): dbt.
- L-Alanine <=> Pyruvate. L-Alanine + Glyoxylate <=> Pyruvate + Glycine (R00369, EC 2.6.1.44). Catalysed by alanine-glyoxylate transaminase / (R)-3-amino-2-methylpropionate-pyruvate transaminase: agxt2; alanine-glyoxylate transaminase / serine-glyoxylate transaminase / serine-pyruvate transaminase: agxtb (106903813), agxta (106925048).
- Links 2-Oxo-5-methylthiopentanoic acid and Homomethionine. 2-Oxo-5-methylthiopentanoic acid + L-Amino acid <=> Homomethionine + 2-Oxo acid (R08622, EC 2.6.1.-). Catalysed by branched-chain amino acid aminotransferase: bcat2, bcat1.
- Links 2-Oxo-6-methylthiohexanoic acid and Dihomomethionine. 2-Oxo-6-methylthiohexanoic acid + L-Amino acid <=> Dihomomethionine + 2-Oxo acid (R08626, EC 2.6.1.-). Catalysed by branched-chain amino acid aminotransferase: bcat2, bcat1.

Name of this pathway: 2-Oxocarboxylic acid metabolism - Poecilia mexicana (shortfin molly)
KEGG pathway pmei01210
Class: Pathway map

2-Oxocarboxylic acids, also called 2-oxo acids and alpha-keto acids, are the most elementary set of metabolites that includes pyruvate (2-oxopropanoate), 2-oxobutanoate, oxaloacetate (2-oxosuccinate) and 2-oxoglutarate. This diagram illustrates the architecture of chain extension and modification reaction modules for 2-oxocarboxylic acids. The chain extension module RM001 is a tricarboxylic pathway where acetyl-CoA derived carbon is used to extend the chain length by one. The chain modification modules RM002 (including RM032) and RM033, together with a reductive amination step (RC00006 or RC00036), generate basic and branched-chain amino acids, respectively. The modification module RM030 is used in the biosynthesis of glucosinolates, a class of plant secondary metabolites, for conversion to oxime followed by addition of thio-glucose moiety. Furthermore, the chain extension from 2-oxoadipate to 2-oxosuberate is followed by coenzyme B biosynthesis in methonogenic archaea.

## Modules complete in this genome
- Lysine degradation, lysine => saccharopine => acetoacetyl-CoA (M00032)
- Citrate cycle, first carbon oxidation, oxaloacetate => 2-oxoglutarate (M00010)
- Citrate cycle, second carbon oxidation, 2-oxoglutarate => oxaloacetate (M00011)
- Pyruvate oxidation, pyruvate => acetyl-CoA (M00307)
